One subsystem of TBE6-bin-03 (celawson87/reverseEcology), a genome-scale metabolic model of an organism or community that the file does not name: 6 reactions and 8 genes.
The model file names no subsystems; reactions are grouped by the subsystem or pathway that their identifiers have in BiGG, VMH, KEGG or MetaCyc, so a group may be only a fragment of its pathway.

reaction | equation | compartment | EC | gene rule | PMID
1-Deoxy-D-xylulose-5-phosphate isomeroreductase | NADP + 2-C-methyl-D-erythritol4-phosphate <=> NADPH + H+ + 1-deoxy-D-xylulose5-phosphate | cytosol | 1.1.1.267 | TBE6-bin-03_CDS_2052 or TBE6-bin-03_CDS_2229 or TBE6-bin-03_CDS_2054 | -
ATP 4 Cytidine 5 diphospho 2 C methyl D erythritol 2 phosphotransferase | ATP + 4--cytidine5-diphospho-2-C-methyl-D-erythritol <=> ADP + H+ + 2-phospho-4--cytidine5-diphospho-2-C-methyl-D-erythritol | cytosol | 2.7.1.148 | TBE6-bin-03_CDS_1738 | -
Dimethylallyl-diphosphate:isopentenyl-diphosphate | Isopentenyldiphosphate + DMAPP => PPi + H+ + Geranyldiphosphate | cytosol | 2.5.1.1 | TBE6-bin-03_CDS_1443 and TBE6-bin-03_CDS_2439 | -
Geranyl-diphosphate:isopentenyl-diphosphate geranyltrans-transferase | Isopentenyldiphosphate + Geranyldiphosphate => PPi + H+ + Farnesyldiphosphate | cytosol | 2.5.1.10 | (TBE6-bin-03_CDS_1443 and TBE6-bin-03_CDS_2439) or TBE6-bin-03_CDS_2439 | -
trans trans Farnesyl diphosphate isopentenyl diphosphate farnesyltranstransferase | Isopentenyldiphosphate + Farnesyldiphosphate => PPi + H+ + Geranylgeranyl diphosphate | cytosol | 2.5.1.29 | TBE6-bin-03_CDS_1443 | -
Undecaprenyl diphosphate synthase | 8 Isopentenyldiphosphate + Farnesyldiphosphate <=> 8 PPi + 8 H+ + Bactoprenyl diphosphate | cytosol | 2.5.1.31 | TBE6-bin-03_CDS_2056 or TBE6-bin-03_CDS_2227 | -

Genes: TBE6-bin-03_CDS_1443, TBE6-bin-03_CDS_2052, TBE6-bin-03_CDS_2229, TBE6-bin-03_CDS_2054, TBE6-bin-03_CDS_1738, TBE6-bin-03_CDS_2439, TBE6-bin-03_CDS_2056, TBE6-bin-03_CDS_2227

Subsystem: Terpenoid backbone biosynthesis